One subsystem of model (nauvalrajwaa/GSMM_builder), a genome-scale metabolic model of Escherichia coli str. K-12 substr. MG1655: 5 reactions and 1 gene.
The model file names no subsystems; reactions are grouped by the subsystem or pathway that their identifiers have in BiGG, VMH, KEGG or MetaCyc, so a group may be only a fragment of its pathway.

reaction | equation | compartment | EC | gene rule | PMID
2 4 dienoyl CoA reductase | 2 trans 4 cis decadienoyl CoA + H+ + NADPH → Trans-Dec-2-enoyl-CoA + NADP+ | cytosol | - | fadH | -
FAO11 | ATP + 8 CoA + 6 FAD + 7 H2O + Hexadecenoate (n-C16:1) + 7 NAD+ → 8 Acetyl-CoA + AMP + 6 FADH2 + 7 H+ + 7 NADH + Diphosphate | cytosol | - | - | -
Fatty acid oxidation (octadecanoate) | ATP + 9 CoA + 8 FAD + 8 H2O + 8 NAD+ + Octadecanoate (n-C18:0) → 9 Acetyl-CoA + AMP + 8 FADH2 + 8 H+ + 8 NADH + Diphosphate | cytosol | - | - | -
Fatty acid synthase  n C120 | Decanoate (n-C10:0) + 3 H+ + Malonyl CoA + 2 NADPH → CO2 + CoA + Dodecanoate (n-C12:0) + H2O + 2 NADP+ | cytosol | 2.3.1.85 | - | -
PLCD | H2O + Phosphatidyl 1D myo inositol → 1,2-Diacyl-sn-glycerol (dihexadecanoyl, n-C16:0) + H+ + 1D-myo-Inositol 1-phosphate | cytosol | - | - | -

Subsystem: Fatty Acid Metabolism